bin_084 (David-Lee86/min-com-choc), a genome-scale metabolic model of an organism or community that the file does not name: subsystems with one or two reactions (part 2 of 2)

1. L-Cysteine:2-oxoglutarate aminotransferase
   L-cysteine + 2-oxoglutarate ⇌ 2-oxo-3-sulfanylpropanoate + L-glutamate  (cytosol)
2. 3-mercaptopyruvate:cyanide sulfurtransferase
   2-oxo-3-sulfanylpropanoate + a reduced thioredoxin → pyruvate + hydrogen sulfide + an oxidized thioredoxin  (cytosol)
   Genes: bin_084_contig3_494527_495369_+
Subsystem: L-cysteine degradation III

1. D-Mannitol:NAD+ 2-oxidoreductase
   N-Acetyl-D-glucosamine + ATP → N-acetyl-D-glucosamine 6-phosphate + H+ + ADP  (cytosol)
   Genes: (bin_084_contig1_62183_62548_-) or (bin_084_contig1_62614_63051_-)
Subsystem: N-acetylglucosamine degradation II

1. L-Arginine carboxy-lyase
   L-arginine + H+ → agmatine + CO2  (cytosol)
   Genes: bin_084_contig1_1020074_1022050_-
Subsystem: arginine dependent acid resistance

1. L-Arginine carboxy-lyase
   L-arginine + H+ → agmatine + CO2  (cytosol)
   Genes: bin_084_contig1_1020074_1022050_-
2. Agmatine amidinohydrolase
   H2O + agmatine → urea + putrescine  (cytosol)
   Genes: (bin_084_contig1_1018960_1019142_-) or (bin_084_contig1_1019196_1019879_-)
Subsystem: putrescine biosynthesis I

1. L-Arginine carboxy-lyase
   L-arginine + H+ → agmatine + CO2  (cytosol)
   Genes: bin_084_contig1_1020074_1022050_-
2. Agmatine amidinohydrolase
   H2O + agmatine → urea + putrescine  (cytosol)
   Genes: (bin_084_contig1_1018960_1019142_-) or (bin_084_contig1_1019196_1019879_-)
Subsystem: L-arginine degradation III (arginine decarboxylase/agmatinase pathway)

1. GDPREDUCT-RXN
   GDP + a reduced thioredoxin → dGDP + an oxidized thioredoxin + H2O  (cytosol)
2. ATP:nucleoside-diphosphate phosphatransferase
   ATP + dGDP → ADP + dGTP  (cytosol)
   Genes: bin_084_contig3_493777_494208_-
Subsystem: guanosine deoxyribonucleotides de novo biosynthesis I

1. ADP reductase
   ADP + a reduced thioredoxin → dADP + an oxidized thioredoxin + H2O  (cytosol)
2. ATP:nucleoside-diphosphate phosphatransferase
   ATP + dADP → ADP + dATP  (cytosol)
   Genes: bin_084_contig3_493777_494208_-
Subsystem: adenosine deoxyribonucleotides de novo biosynthesis

1. serine O-acetyltransferase
   L-serine + acetyl-CoA → O-acetyl-L-serine + CoA  (cytosol)
2. O3-Acetyl-L-serine acetate-lyase (adding hydrogen sulfide)
   O-acetyl-L-serine + hydrogen sulfide → L-cysteine + acetate + H+  (cytosol)
   Genes: (bin_084_contig1_703922_705295_+) or (bin_084_contig3_430122_430577_-) or (bin_084_contig3_414912_415880_+) or (bin_084_contig3_429745_430212_-)
Subsystem: L-cysteine biosynthesis I

1. S-acetyltransferase
   acetyl-CoA + a soluble [acyl-carrier protein] → CoA + an acetyl-[acp]  (cytosol)
   Genes: (bin_084_contig2_375182_375364_+) or (bin_084_contig2_373621_374604_+) or (bin_084_contig2_374646_375182_+)
2. Acyl-[acyl-carrier-protein]:malonyl-[acyl-carrier-protein]
   an acetyl-[acp] + a malonyl-[acp] + H+ → a soluble [acyl-carrier protein] + an acetoacetyl-[acp] + CO2  (cytosol)
   Genes: (bin_084_contig1_274901_275854_-) or (bin_084_contig1_271493_272734_-)
Subsystem: superpathway of fatty acid biosynthesis initiation (E. coli)

1. succinate dehydrogenase (ubiquinone)
   a ubiquinone + succinate → a ubiquinol + fumarate  (cytosol)
   Genes: (bin_084_contig1_576737_577996_-) or (bin_084_contig1_576006_576719_-) or (bin_084_contig1_578843_579010_-) or (bin_084_contig1_578041_578502_-)
2. cytochrome bo3 ubiquinol oxidase
   dioxygen [cytosol] + 5 H+ [cytosol] + 2 a ubiquinol [cytosol] → 2 H2O [cytosol] + 2 a ubiquinone [cytosol] + 5 H+ [extracellular]
   Genes: (bin_084_contig1_718909_719835_+) or (bin_084_contig1_721534_721818_+) or (bin_084_contig1_720165_720890_+) or (bin_084_contig1_721818_722060_+) or (bin_084_contig1_720893_721498_+) or (bin_084_contig1_722084_722431_+) or (bin_084_contig1_719839_720162_+)
Subsystem: succinate to cytochrome bo oxidase electron transfer

1. succinate dehydrogenase (ubiquinone)
   a ubiquinone + succinate → a ubiquinol + fumarate  (cytosol)
   Genes: (bin_084_contig1_576737_577996_-) or (bin_084_contig1_576006_576719_-) or (bin_084_contig1_578843_579010_-) or (bin_084_contig1_578041_578502_-)
2. cytochrome oxidase bd
   2 a ubiquinol [cytosol] + dioxygen [cytosol] + 4 H+ [cytosol] → 2 a ubiquinone [cytosol] + 4 H+ [extracellular] + 2 H2O [cytosol]
   Genes: (bin_084_contig3_379027_380073_-) or (bin_084_contig1_567704_568576_-) or (bin_084_contig1_568561_568773_-) or (bin_084_contig1_566054_566707_-) or (bin_084_contig1_567207_567686_-) or (bin_084_contig1_566698_567192_-) or (bin_084_contig3_380090_381406_-)
Subsystem: succinate to cytochrome bd oxidase electron transfer

1. ATP:polyphosphate phosphotransferase
   ATP + long chain polyphosphate ⇌ ADP + long chain polyphosphate  (cytosol)
   Genes: (bin_084_contig3_465208_465405_+) or (bin_084_contig3_463649_465181_+) or (bin_084_contig3_463347_463601_+)
2. Polyphosphate phosphohydrolase
   long chain polyphosphate + H2O → long chain polyphosphate + phosphate  (cytosol)
   Genes: (bin_084_contig1_206838_207860_+) or (bin_084_contig1_844348_845109_-) or (bin_084_contig3_466156_466899_+) or (bin_084_contig3_465411_465956_+)
Subsystem: polyphosphate metabolism

1. D-arabinitol:NAD 4-oxidoreductase
   D-arabinitol + NAD+ → D-xylulose + NADH + H+  (cytosol)
   Genes: bin_084_contig1_593440_594852_+
2. ATP:D-xylulose 5-phosphotransferase
   D-xylulose + ATP → H+ + D-xylulose 5-phosphate + ADP  (cytosol)
Subsystem: D-arabitol degradation

1. UMP:pyrophosphate phosphoribosyltransferase
   5-phospho-α-D-ribose 1-diphosphate + uracil → diphosphate + UMP  (cytosol)
   Genes: bin_084_contig3_460629_461255_-
Subsystem: pyrimidine nucleobases salvage I

1. 1.8.4.8-RXN
   3'-phosphoadenylyl-sulfate + a reduced thioredoxin → adenosine 3',5'-bisphosphate + sulfite + an oxidized thioredoxin + 2 H+  (cytosol)
   Genes: bin_084_contig1_852886_853617_-
2. hydrogen-sulfide:NADP+ oxidoreductase
   sulfite + 3 NADPH + 5 H+ → hydrogen sulfide + 3 NADP+ + 3 H2O  (cytosol)
   Genes: (bin_084_contig1_856739_857245_-) or (bin_084_contig1_853629_855173_-) or (bin_084_contig1_855441_856718_-)
Subsystem: assimilatory sulfate reduction I

1. THIOREDOXIN-RXN
   a reduced thioredoxin + an oxidized electron carrier → an oxidized thioredoxin + a reduced two electron carrier  (cytosol)
2. NADP-thioredoxin reductase
   an oxidized thioredoxin + NADPH + H+ → a reduced thioredoxin + NADP+  (cytosol)
   Genes: (bin_084_contig1_476229_476795_+) or (bin_084_contig1_476795_477187_+)
Subsystem: thioredoxin pathway

1. Chorismate hydroxymutase
   chorismate → isochorismate  (cytosol)
2. rxn04454
   isochorismate → salicylate + pyruvate  (cytosol)
   Genes: bin_084_contig3_495566_495736_-
Subsystem: salicylate biosynthesis I

1. chorismate pyruvate-lyase (4-hydroxybenzoate-forming)
   chorismate → 4-Hydroxybenzoate + pyruvate  (cytosol)
   Genes: bin_084_contig2_3533_4042_+
Subsystem: 4-hydroxybenzoate biosynthesis II (bacteria)

1. ATP:sulfate adenylyltransferase
   H+ + sulfate + ATP → adenosine 5'-phosphosulfate + diphosphate  (cytosol)
   Genes: (bin_084_contig1_850233_851141_-) or (bin_084_contig1_849335_850222_-) or (bin_084_contig1_848791_849276_-)
2. ATP:adenylylsulfate 3'-phosphotransferase
   adenosine 5'-phosphosulfate + ATP → H+ + 3'-phosphoadenylyl-sulfate + ADP  (cytosol)
   Genes: bin_084_contig1_848186_848791_-
Subsystem: sulfate activation for sulfonation

1. UDP-glucuronate decarboxylase
   UDP-α-D-glucuronate + H+ → UDP-α-D-xylose + CO2  (cytosol)
   Genes: (bin_084_contig3_422265_423062_+) or (bin_084_contig3_423092_424246_+)
Subsystem: UDP-alpha-D-xylose biosynthesis

1. SHIKIMATE-PQQ-RXN
   shikimate + a quinone → 3-dehydroshikimate + a quinol  (cytosol)
   Genes: (bin_084_contig3_469326_469775_-) or (bin_084_contig3_470179_471687_-) or (bin_084_contig3_469829_470194_-)
2. 3-Dehydroshikimate hydro-lyase
   3-dehydroshikimate → protocatechuate + H2O  (cytosol)
Subsystem: shikimate degradation I

1. cytochrome oxidase bd
   2 a ubiquinol [cytosol] + dioxygen [cytosol] + 4 H+ [cytosol] → 2 a ubiquinone [cytosol] + 4 H+ [extracellular] + 2 H2O [cytosol]
   Genes: (bin_084_contig3_379027_380073_-) or (bin_084_contig1_567704_568576_-) or (bin_084_contig1_568561_568773_-) or (bin_084_contig1_566054_566707_-) or (bin_084_contig1_567207_567686_-) or (bin_084_contig1_566698_567192_-) or (bin_084_contig3_380090_381406_-)
2. NADH dehydrogenase (ubiquinone-8 )
   5 H+ [cytosol] + NADH [cytosol] + a ubiquinone [cytosol] ⇌ 4 H+ [extracellular] + NAD+ [cytosol] + a ubiquinol [cytosol]
   Genes: (bin_084_contig1_262575_263087_-) or (bin_084_contig1_261786_261947_-) or (bin_084_contig1_261959_262369_-)
Subsystem: NADH to cytochrome bd oxidase electron transfer I

1. cytochrome oxidase bd
   2 a ubiquinol [cytosol] + dioxygen [cytosol] + 4 H+ [cytosol] → 2 a ubiquinone [cytosol] + 4 H+ [extracellular] + 2 H2O [cytosol]
   Genes: (bin_084_contig3_379027_380073_-) or (bin_084_contig1_567704_568576_-) or (bin_084_contig1_568561_568773_-) or (bin_084_contig1_566054_566707_-) or (bin_084_contig1_567207_567686_-) or (bin_084_contig1_566698_567192_-) or (bin_084_contig3_380090_381406_-)
2. pyruvate oxidase
   pyruvate + H2O + a ubiquinone → CO2 + a ubiquinol + acetate  (cytosol)
   Genes: (bin_084_contig1_489579_489866_+) or (bin_084_contig1_488127_488690_+) or (bin_084_contig1_488762_489553_+) or (bin_084_contig3_353943_355634_+)
Subsystem: pyruvate to cytochrome bd oxidase electron transfer

1. Xanthosine:orthophosphate ribosyltransferase
   xanthosine + phosphate ⇌ xanthine + α-D-ribose-1-phosphate  (cytosol)
   Genes: bin_084_contig1_764773_765057_-
2. XMP:pyrophosphate phosphoribosyltransferase
   xanthine + 5-phospho-α-D-ribose 1-diphosphate → XMP + diphosphate  (cytosol)
Subsystem: xanthine and xanthosine salvage

1. 4-Aminobutanoate:2-oxoglutarate aminotransferase
   4-aminobutanoate + 2-oxoglutarate → succinate semialdehyde + L-glutamate  (cytosol)
   Genes: (bin_084_contig2_237247_238503_+) or (bin_084_contig3_18731_19075_+) or (bin_084_contig3_17782_18729_+)
2. Succinate-semialdehyde:NAD+ oxidoreductase
   succinate semialdehyde + NAD(P)+ + H2O → NAD(P)H + succinate + 2 H+  (cytosol)
   Genes: bin_084_contig2_234163_235581_+
Subsystem: 4-aminobutanoate degradation III

1. 4-Aminobutanoate:2-oxoglutarate aminotransferase
   4-aminobutanoate + 2-oxoglutarate → succinate semialdehyde + L-glutamate  (cytosol)
   Genes: (bin_084_contig2_237247_238503_+) or (bin_084_contig3_18731_19075_+) or (bin_084_contig3_17782_18729_+)
2. Succinate-semialdehyde:NAD+ oxidoreductase
   succinate semialdehyde + H2O + NAD+ → succinate + NADH + 2 H+  (cytosol)
   Genes: bin_084_contig2_234163_235581_+
Subsystem: 4-aminobutanoate degradation I

1. 4-Aminobutanoate:2-oxoglutarate aminotransferase
   4-aminobutanoate + 2-oxoglutarate → succinate semialdehyde + L-glutamate  (cytosol)
   Genes: (bin_084_contig2_237247_238503_+) or (bin_084_contig3_18731_19075_+) or (bin_084_contig3_17782_18729_+)
2. Succinate-semialdehyde:NADP+ oxidoreductase
   succinate semialdehyde + NADP+ + H2O → succinate + NADPH + 2 H+  (cytosol)
   Genes: bin_084_contig2_234163_235581_+
Subsystem: 4-aminobutanoate degradation II

1. UDPglucose 4-epimerase
   UDP-α-D-glucose ⇌ UDP-α-D-galactose  (cytosol)
   Genes: (bin_084_contig3_422265_423062_+) or (bin_084_contig3_423092_424246_+)
Subsystem: UDP-alpha-D-galactose biosynthesis

1. Ethanol:NAD+ oxidoreductase
   ethanol + NAD+ ⇌ acetaldehyde + NADH + H+  (cytosol)
   Genes: (bin_084_contig3_189335_190294_+) or (bin_084_contig1_774938_775957_-) or (bin_084_contig3_187398_189344_+) or (bin_084_contig2_108919_109806_-) or (bin_084_contig1_320695_320907_+)
2. acetaldehyde:NAD+ oxidoreductase (CoA-acetylating)
   acetaldehyde + CoA + NAD+ ⇌ acetyl-CoA + NADH + H+  (cytosol)
   Genes: (bin_084_contig3_189335_190294_+) or (bin_084_contig3_187398_189344_+)
Subsystem: ethanol degradation I

1. FMNH2:NADP+ oxidoreductase
   FMN + NADPH + 2 H+ → FMNH2 + NADP+  (cytosol)
   Genes: (bin_084_contig1_495601_495774_-) or (bin_084_contig1_495906_496322_-)
2. SsuD
   an alkylsulfonate + FMNH2 + dioxygen → an aldehyde + sulfite + H2O + FMN + 2 H+  (cytosol)
   Genes: (bin_084_contig2_198747_199172_-) or (bin_084_contig2_199207_199842_-)
Subsystem: two-component alkanesulfonate monooxygenase

1. L-lactate dehydrogenase
   (S)-lactate + NAD+ ⇌ pyruvate + NADH + H+  (cytosol)
   Genes: bin_084_contig1_772772_773815_-
Subsystem: pyruvate fermentation to lactate

1. UDPglucose:D-glucose-6-phosphate 1-alpha-D-glucosyltransferase
   UDP-α-D-glucose + D-glucopyranose 6-phosphate → α,α-trehalose 6-phosphate + UDP + H+  (cytosol)
   Genes: (bin_084_contig3_279065_279622_-) or (bin_084_contig3_278217_279116_-)
2. Trehalose-6-phosphate phosphohydrolase
   α,α-trehalose 6-phosphate + H2O → α,α-trehalose + phosphate  (cytosol)
Subsystem: trehalose biosynthesis I

1. chorismate:L-glutamine aminotransferase
   chorismate + L-glutamine → 4-amino-4-deoxychorismate + L-glutamate  (cytosol)
   Genes: (bin_084_contig3_231526_232002_+) or (bin_084_contig3_230619_230936_+) or (bin_084_contig3_230939_231373_+)
2. 4-amino-4-deoxychorismate pyruvate-lyase
   4-amino-4-deoxychorismate → H+ + 4-aminobenzoate + pyruvate  (cytosol)
   Genes: bin_084_contig1_270583_271392_-
Subsystem: 4-aminobenzoate biosynthesis

1. RXN0-7008
   a ubiquinone + L-proline → a ubiquinol + H+ + (S)-1-pyrroline-5-carboxylate  (cytosol)
   Genes: (bin_084_contig3_290020_292038_+) or (bin_084_contig3_292167_293804_+)
2. cytochrome bo3 ubiquinol oxidase
   dioxygen [cytosol] + 5 H+ [cytosol] + 2 a ubiquinol [cytosol] → 2 H2O [cytosol] + 2 a ubiquinone [cytosol] + 5 H+ [extracellular]
   Genes: (bin_084_contig1_718909_719835_+) or (bin_084_contig1_721534_721818_+) or (bin_084_contig1_720165_720890_+) or (bin_084_contig1_721818_722060_+) or (bin_084_contig1_720893_721498_+) or (bin_084_contig1_722084_722431_+) or (bin_084_contig1_719839_720162_+)
Subsystem: proline to cytochrome bo oxidase electron transfer

1. L-Asparagine amidohydrolase
   L-asparagine + H2O → L-aspartate + ammonium  (cytosol)
   Genes: bin_084_contig3_203009_203905_+
Subsystem: L-asparagine degradation I

1. D-lactate dehydrogenase
   a ubiquinone + (R)-lactate → a ubiquinol + pyruvate  (cytosol)
   Genes: (bin_084_contig1_35523_36059_+) or (bin_084_contig1_34363_35523_+)
2. cytochrome bo3 ubiquinol oxidase
   dioxygen [cytosol] + 5 H+ [cytosol] + 2 a ubiquinol [cytosol] → 2 H2O [cytosol] + 2 a ubiquinone [cytosol] + 5 H+ [extracellular]
   Genes: (bin_084_contig1_718909_719835_+) or (bin_084_contig1_721534_721818_+) or (bin_084_contig1_720165_720890_+) or (bin_084_contig1_721818_722060_+) or (bin_084_contig1_720893_721498_+) or (bin_084_contig1_722084_722431_+) or (bin_084_contig1_719839_720162_+)
Subsystem: D-lactate to cytochrome bo oxidase electron transfer

1. (2-amino-4-deoxy-chorismate-forming)
   chorismate + 2 L-glutamine + H2O → 4-amino-4-deoxychorismate + 2 L-glutamate + ammonia + H+  (cytosol)
2. 4-amino-4-deoxychorismate pyruvate-lyase
   4-amino-4-deoxychorismate → H+ + 4-aminobenzoate + pyruvate  (cytosol)
   Genes: bin_084_contig1_270583_271392_-
Subsystem: 4-aminobenzoate biosynthesis II

1. L-Threonine acetaldehyde-lyase
   L-threonine ⇌ glycine + acetaldehyde  (cytosol)
   Genes: bin_084_contig1_489912_490961_+
2. acetaldehyde:NAD+ oxidoreductase (CoA-acetylating)
   acetaldehyde + CoA + NAD+ ⇌ acetyl-CoA + NADH + H+  (cytosol)
   Genes: (bin_084_contig3_189335_190294_+) or (bin_084_contig3_187398_189344_+)
Subsystem: L-threonine degradation IV

1. ATP:L-homoserine O-phosphotransferase
   L-homoserine + ATP → H+ + O-phospho-L-homoserine + ADP  (cytosol)
   Genes: (bin_084_contig2_281406_281726_+) or (bin_084_contig2_281672_282334_+)
2. O-Phospho-L-homoserine phospho-lyase (adding water)
   O-phospho-L-homoserine + H2O → phosphate + L-threonine  (cytosol)
   Genes: (bin_084_contig2_282338_282919_+) or (bin_084_contig2_283036_283629_+)
Subsystem: L-threonine biosynthesis

1. UDPglucose:NAD+ oxidoreductase
   UDP-α-D-glucose + H2O + 2 NAD+ → UDP-α-D-glucuronate + 2 NADH + 3 H+  (cytosol)
   Genes: bin_084_contig1_941868_943034_-
Subsystem: UDP-alpha-D-glucuronate biosynthesis (from UDP-glucose)

1. ACID-PHOSPHATASE-RXN
   H2O + a phosphate monoester → an alcohol + phosphate  (cytosol)
   Genes: (bin_084_contig1_31795_32085_-) or (bin_084_contig1_31328_31717_-)
Subsystem: phosphate acquisition

1. acyl-CoA hydrolase
   a 2,3,4-saturated fatty acyl CoA + H2O → a 2,3,4-saturated fatty acid + CoA + H+  (cytosol)
   Genes: bin_084_contig3_175963_176349_+
Subsystem: acyl-CoA hydrolysis

1. ATP:thiamine phosphotransferase
   thiamine + ATP → H+ + thiamine phosphate + ADP  (cytosol)
   Genes: bin_084_contig1_264468_265028_-
2. ATP:thiamin-phosphate phosphotransferase
   thiamine phosphate + ATP → thiamine diphosphate + ADP  (cytosol)
   Genes: bin_084_contig1_732652_733482_-
Subsystem: thiamine salvage I

1. RXN-22488
   a fatty acyl-[acyl-carrier protein] + an α-Kdo-(2->4)-α-Kdo-(2->6)-[lipid IVA] → an α-Kdo-(2->4)-α-Kdo-(2->6)-(acyl)-[lipid IVA] + a soluble [acyl-carrier protein]  (cytosol)
   Genes: bin_084_contig1_294125_295048_+
2. RXN-22489
   a fatty acyl-[acyl-carrier protein] + an α-Kdo-(2->4)-α-Kdo-(2->6)-(acyl)-[lipid IVA] → an α-Kdo-(2->4)-α-Kdo-(2->6)-(acyl)2-[lipid IVA] + a soluble [acyl-carrier protein]  (cytosol)
   Genes: bin_084_contig3_260062_261024_-
Subsystem: (Kdo)2-lipid A biosynthesis (generic)

1. Endotoxin Synthesis (lauroyl transferase)
   a dodecanoyl-[acp] + α-Kdo-(2->4)-α-Kdo-(2->6)-lipid IVA (E. coli) → α-Kdo-(2->4)-α-Kdo-(2->6)-(lauroyl)-lipid IVA (E. coli) + a soluble [acyl-carrier protein]  (cytosol)
   Genes: bin_084_contig1_294125_295048_+
2. MYRISTOYLACYLTRAN-RXN
   a myristoyl-[acp] + α-Kdo-(2->4)-α-Kdo-(2->6)-(lauroyl)-lipid IVA (E. coli) → α-D-Kdo-(2→4)-α-D-Kdo-(2→6)-lipid A (E. coli) + a soluble [acyl-carrier protein]  (cytosol)
   Genes: bin_084_contig3_260062_261024_-
Subsystem: (Kdo)2-lipid A biosynthesis I

1. L-Threonine acetaldehyde-lyase
   L-threonine ⇌ glycine + acetaldehyde  (cytosol)
   Genes: bin_084_contig1_489912_490961_+
Subsystem: glycine biosynthesis IV

1. pyruvate oxidase
   pyruvate + H2O + a ubiquinone → CO2 + a ubiquinol + acetate  (cytosol)
   Genes: (bin_084_contig1_489579_489866_+) or (bin_084_contig1_488127_488690_+) or (bin_084_contig1_488762_489553_+) or (bin_084_contig3_353943_355634_+)
2. cytochrome bo3 ubiquinol oxidase
   dioxygen [cytosol] + 5 H+ [cytosol] + 2 a ubiquinol [cytosol] → 2 H2O [cytosol] + 2 a ubiquinone [cytosol] + 5 H+ [extracellular]
   Genes: (bin_084_contig1_718909_719835_+) or (bin_084_contig1_721534_721818_+) or (bin_084_contig1_720165_720890_+) or (bin_084_contig1_721818_722060_+) or (bin_084_contig1_720893_721498_+) or (bin_084_contig1_722084_722431_+) or (bin_084_contig1_719839_720162_+)
Subsystem: pyruvate to cytochrome bo oxidase electron transfer

1. prenyltransferase
   prenyl diphosphate + 3-methylbut-3-en-1-yl diphosphate → geranyl diphosphate + diphosphate  (cytosol)
   Genes: (bin_084_contig1_723415_723660_+) or (bin_084_contig1_722771_723364_+) or (bin_084_contig1_729309_730208_+) or (bin_084_contig2_4027_4911_+) or (bin_084_contig2_420451_421203_+)
2. Geranyl-diphosphate:isopentenyl-diphosphate geranyltrans-transferase
   geranyl diphosphate + 3-methylbut-3-en-1-yl diphosphate → (2E,6E)-farnesyl diphosphate + diphosphate  (cytosol)
   Genes: bin_084_contig1_729309_730208_+
Subsystem: trans, trans-farnesyl diphosphate biosynthesis

1. prenyltransferase
   prenyl diphosphate + 3-methylbut-3-en-1-yl diphosphate → geranyl diphosphate + diphosphate  (cytosol)
   Genes: (bin_084_contig1_723415_723660_+) or (bin_084_contig1_722771_723364_+) or (bin_084_contig1_729309_730208_+) or (bin_084_contig2_4027_4911_+) or (bin_084_contig2_420451_421203_+)
Subsystem: geranyl diphosphate biosynthesis

1. Choline dehydrogenase
   choline + an oxidized electron carrier ⇌ betaine aldehyde + a reduced two electron carrier  (cytosol)
   Genes: (bin_084_contig2_226285_226974_-) or (bin_084_contig2_227010_227966_-)
2. p-cumic alcohol:NAD+ oxidoreductase
   betaine aldehyde + NAD+ + H2O → 2 H+ + glycine betaine + NADH  (cytosol)
   Genes: bin_084_contig2_228054_229457_-
Subsystem: glycine betaine biosynthesis I (Gram-negative bacteria)

1. Choline dehydrogenase
   choline + an oxidized electron carrier ⇌ betaine aldehyde + a reduced two electron carrier  (cytosol)
   Genes: (bin_084_contig2_226285_226974_-) or (bin_084_contig2_227010_227966_-)
2. p-cumic alcohol:NAD+ oxidoreductase
   betaine aldehyde + NAD+ + H2O → 2 H+ + glycine betaine + NADH  (cytosol)
   Genes: bin_084_contig2_228054_229457_-
Subsystem: choline degradation I

1. RXN-17846
   an L-leucyl-[tRNALeu] + an N-terminal arginyl-[protein] → a [protein] N-terminal L-leucyl-L-arginine + a tRNALeu + H+  (cytosol)
   Genes: bin_084_contig1_480956_481537_+
2. L-leucyl-tRNA:protein leucyltransferase
   an L-leucyl-[tRNALeu] + an N-terminal L-lysyl-[protein] → a [protein] N-terminal L-leucyl-L-lysine + a tRNALeu + H+  (cytosol)
   Genes: bin_084_contig1_480956_481537_+
Subsystem: N-end rule pathway I (prokaryotic)

1. NADH dehydrogenase (ubiquinone-8 )
   5 H+ [cytosol] + NADH [cytosol] + a ubiquinone [cytosol] ⇌ 4 H+ [extracellular] + NAD+ [cytosol] + a ubiquinol [cytosol]
   Genes: (bin_084_contig1_262575_263087_-) or (bin_084_contig1_261786_261947_-) or (bin_084_contig1_261959_262369_-)
2. cytochrome bo3 ubiquinol oxidase
   dioxygen [cytosol] + 5 H+ [cytosol] + 2 a ubiquinol [cytosol] → 2 H2O [cytosol] + 2 a ubiquinone [cytosol] + 5 H+ [extracellular]
   Genes: (bin_084_contig1_718909_719835_+) or (bin_084_contig1_721534_721818_+) or (bin_084_contig1_720165_720890_+) or (bin_084_contig1_721818_722060_+) or (bin_084_contig1_720893_721498_+) or (bin_084_contig1_722084_722431_+) or (bin_084_contig1_719839_720162_+)
Subsystem: NADH to cytochrome bo oxidase electron transfer I

1. farnesyltranstransferase
   (2E,6E)-farnesyl diphosphate + 3-methylbut-3-en-1-yl diphosphate → geranylgeranyl diphosphate + diphosphate  (cytosol)
   Genes: (bin_084_contig1_729309_730208_+) or (bin_084_contig1_723415_723660_+) or (bin_084_contig1_722771_723364_+)
Subsystem: geranylgeranyl diphosphate biosynthesis